Glutathione metabolism in Lactiplantibacillus plantarum
Subsystem of Lactobacillus plantarum strain Nizo1840 (Tjmoutinho/Lactobacillus), a genome-scale metabolic model of Lactiplantibacillus plantarum. It holds 5 reactions and 5 genes.
The model file names no subsystems; reactions are grouped by the subsystem or pathway that their identifiers have in BiGG, VMH, KEGG or MetaCyc, so a group may be only a fragment of its pathway.

- H2O + Cys-Gly <-> Glycine + L-Cysteine in the cytosol. L-cysteinylglycine dipeptidase (EC 3.4.11.1, 3.4.11.2, 3.4.11.23), encoded by 1590_._230_._peg_._3230 or 1590_._230_._peg_._1053.
- ATP + Glycine + gamma-Glutamylcysteine -> ADP + Phosphate + GSH + H+ in the cytosol. gamma-L-Glutamyl-L-cysteine:glycine ligase (ADP-forming) (EC 6.3.2.3), encoded by 1590_._230_._peg_._2991.
- H2O2 + 2 GSH -> 2 H2O + Oxidized glutathione in the cytosol. Glutathione:hydrogen-peroxide oxidoreductase (EC 1.11.1.9), encoded by 1590_._230_._peg_._3252 or 1590_._230_._peg_._3252.
- 2 GSH + H2S2O3 <-> H+ + Sulfite + Oxidized glutathione + H2S in the cytosol. Thiosulfate:thiol sulfurtransferase (EC 2.8.1.3), encoded by 1590_._230_._peg_._624.
- ATP + L-Glutamate + L-Cysteine -> ADP + Phosphate + H+ + gamma-Glutamylcysteine in the cytosol. L-Glutamate:L-cysteine gamma-ligase (ADP-forming) (EC 6.3.2.2), encoded by 1590_._230_._peg_._2991.